Membrane Lipid Metabolism in an organism or community that the file does not name
Subsystem of ECOR32_model (tsuruubi/ECORMA), a genome-scale metabolic model of an organism or community that the file does not name. It holds 54 reactions and 16 genes.
The model file names no subsystems; reactions are grouped by the subsystem or pathway that their identifiers have in BiGG, VMH, KEGG or MetaCyc, so a group may be only a fragment of its pathway.

1. Acyl-CoA dehydrogenase (octadecanoyl-CoA) (ACOAD8f)
   Flavin adenine dinucleotide oxidized + Stearoyl-CoA (n-C18:0CoA) <-> Flavin adenine dinucleotide reduced + Trans-Octadec-2-enoyl-CoA  (cytosol)
   Genes: ECOR32_cds_1479

2. 3-cis-2-trans-enoyl-CoA isomerase (CTECOAI8), EC 5.3.3.8
   Octadecenoyl-CoA (n-C18:1CoA) <-> Trans-Octadec-2-enoyl-CoA  (cytosol)
   Genes: ECOR32_cds_3499

3. 3-hydroxyacyl-CoA dehydratase (3-hydroxyoctadecanoyl-CoA) (ECOAH8), EC 4.2.1.134, 4.2.1.17
   (S)-3-Hydroxyoctadecanoyl-CoA <-> H2O + Trans-Octadec-2-enoyl-CoA  (cytosol)
   Genes: ECOR32_cds_3499 or ECOR32_cds_3766

4. 3-cis-2-trans-enoyl-CoA isomerase (CTECOAI6), EC 5.3.3.8
   Tetradecenoyl-CoA (n-C14:1CoA) <-> Trans-Tetradec-2-enoyl-CoA  (cytosol)
   Genes: ECOR32_cds_3499

5. Acyl-CoA dehydrogenase (tetradecanoyl-CoA) (ACOAD6f), EC 1.3.3.6, 1.3.8.7, 1.3.8.8, 1.3.8.9, 1.3.99.-, 1.3.99.3
   Flavin adenine dinucleotide oxidized + Tetradecanoyl-CoA (n-C14:0CoA) <-> Flavin adenine dinucleotide reduced + Trans-Tetradec-2-enoyl-CoA  (cytosol)
   Genes: ECOR32_cds_1479

6. 3-hydroxyacyl-CoA dehydratase (3-hydroxytetradecanoyl-CoA) (ECOAH6), EC 4.2.1.17, 4.2.1.74
   (S)-3-Hydroxytetradecanoyl-CoA <-> H2O + Trans-Tetradec-2-enoyl-CoA  (cytosol)
   Genes: ECOR32_cds_3499 or ECOR32_cds_3766

7. 3-cis-2-trans-enoyl-CoA isomerase (CTECOAI7), EC 5.3.3.8
   Hexadecenoyl-CoA (n-C16:1CoA) <-> Trans-Hexadec-2-enoyl-CoA  (cytosol)
   Genes: ECOR32_cds_3499

8. Acyl-CoA dehydrogenase (hexadecanoyl-CoA) (ACOAD7f), EC 1.3.3.6, 1.3.8.7, 1.3.8.8, 1.3.8.9, 1.3.99.-, 1.3.99.3
   Flavin adenine dinucleotide oxidized + Palmitoyl-CoA (n-C16:0CoA) <-> Flavin adenine dinucleotide reduced + Trans-Hexadec-2-enoyl-CoA  (cytosol)
   Genes: ECOR32_cds_1479

9. 3-hydroxyacyl-CoA dehydratase (3-hydroxyhexadecanoyl-CoA) (ECOAH7), EC 4.2.1.17, 4.2.1.74
   (S)-3-Hydroxyhexadecanoyl-CoA <-> H2O + Trans-Hexadec-2-enoyl-CoA  (cytosol)
   Genes: ECOR32_cds_3499 or ECOR32_cds_3766

10. 3-ketoacyl-CoA thiolase (ACACT10)
   3-Oxododecanoyl-CoA + Coenzyme A -> Acetyl-CoA + Decanoyl-CoA (n-C10:0CoA)  (cytosol)
   Genes: ECOR32_cds_3500 or ECOR32_cds_3765

11. Acetyl-CoA C-acetyltransferase (ACACT1r), EC 2.3.1.9
   2 Acetyl-CoA <-> Acetoacetyl-CoA + Coenzyme A  (cytosol)
   Genes: ECOR32_cds_3500 or ECOR32_cds_3765

12. 3-hydroxyacyl-CoA dehydrogenase (acetoacetyl-CoA) (HACD1), EC 1.1.1.35
   Acetoacetyl-CoA + H+ + Nicotinamide adenine dinucleotide - reduced <-> (S)-3-Hydroxybutanoyl-CoA + Nicotinamide adenine dinucleotide  (cytosol)
   Genes: ECOR32_cds_3499 or ECOR32_cds_3766

13. 3-hydroxyacyl-CoA dehydratase (3-hydroxybutanoyl-CoA) (ECOAH1), EC 4.2.1.150, 4.2.1.17, 4.2.1.55
   (S)-3-Hydroxybutanoyl-CoA <-> Crotonoyl-CoA + H2O  (cytosol)
   Genes: ECOR32_cds_3499 or ECOR32_cds_3766

14. Acyl-CoA dehydrogenase (butanoyl-CoA) (ACOAD1fr)
   Crotonoyl-CoA + Flavin adenine dinucleotide reduced -> Butanoyl-CoA + Flavin adenine dinucleotide oxidized  (cytosol)
   Genes: ECOR32_cds_1579 or ECOR32_cds_1583

15. Acetyl-CoA C-acyltransferase (butanoyl-CoA) (r) (ACACT2r), EC 2.3.1.16, 2.3.1.9
   Acetyl-CoA + Butanoyl-CoA <-> 3-Oxohexanoyl-CoA + Coenzyme A  (cytosol)
   Genes: ECOR32_cds_3500 or ECOR32_cds_3765

16. 3-ketoacyl-CoA thiolase (ACACT11)
   3-Oxohexanoyl-CoA + Coenzyme A -> Acetyl-CoA + Butanoyl-CoA  (cytosol)
   Genes: ECOR32_cds_3500 or ECOR32_cds_3765

17. Acetyl-CoA C-acyltransferase (hexanoyl-CoA) (r) (ACACT3r), EC 2.3.1.9
   Acetyl-CoA + Hexanoyl-CoA (n-C6:0CoA) <-> 3-Oxooctanoyl-CoA + Coenzyme A  (cytosol)
   Genes: ECOR32_cds_3500 or ECOR32_cds_3765

18. 3-ketoacyl-CoA thiolase (ACACT8)
   3-Oxooctanoyl-CoA + Coenzyme A -> Acetyl-CoA + Hexanoyl-CoA (n-C6:0CoA)  (cytosol)
   Genes: ECOR32_cds_3500 or ECOR32_cds_3765

19. Acetyl-CoA C-acyltransferase (octanoyl-CoA) (r) (ACACT4r), EC 2.3.1.16, 2.3.1.9
   Acetyl-CoA + Octanoyl-CoA (n-C8:0CoA) <-> 3-Oxodecanoyl-CoA + Coenzyme A  (cytosol)
   Genes: ECOR32_cds_3500 or ECOR32_cds_3765

20. 3-ketoacyl-CoA thiolase (ACACT13)
   3-Oxodecanoyl-CoA + Coenzyme A -> Acetyl-CoA + Octanoyl-CoA (n-C8:0CoA)  (cytosol)
   Genes: ECOR32_cds_3500 or ECOR32_cds_3765

21. Acetyl-CoA C-acyltransferase (decanoyl-CoA) (r) (ACACT5r), EC 2.3.1.9
   Acetyl-CoA + Decanoyl-CoA (n-C10:0CoA) <-> 3-Oxododecanoyl-CoA + Coenzyme A  (cytosol)
   Genes: ECOR32_cds_3500 or ECOR32_cds_3765

22. 3-hydroxyacyl-CoA dehydrogenase (3-oxododecanoyl-CoA) (HACD5), EC 1.1.1.211, 1.1.1.35
   3-Oxododecanoyl-CoA + H+ + Nicotinamide adenine dinucleotide - reduced <-> (S)-3-Hydroxydodecanoyl-CoA + Nicotinamide adenine dinucleotide  (cytosol)
   Genes: ECOR32_cds_3499 or ECOR32_cds_3766

23. 3-hydroxyacyl-CoA dehydratase (3-hydroxydodecanoyl-CoA) (ECOAH5), EC 4.2.1.17, 4.2.1.74
   (S)-3-Hydroxydodecanoyl-CoA <-> Trans-Dodec-2-enoyl-CoA + H2O  (cytosol)
   Genes: ECOR32_cds_3499 or ECOR32_cds_3766

24. Acyl-CoA dehydrogenase (dodecanoyl-CoA) (ACOAD5f), EC 1.3.3.6, 1.3.8.7, 1.3.8.8, 1.3.99.-, 1.3.99.3
   Dodecanoyl-CoA (n-C12:0CoA) + Flavin adenine dinucleotide oxidized <-> Trans-Dodec-2-enoyl-CoA + Flavin adenine dinucleotide reduced  (cytosol)
   Genes: ECOR32_cds_1479

25. 3-hydroxyacyl-CoA dehydrogenase (3-oxododecanoyl-CoA) (HACD5i), EC 1.1.1.211, 1.1.1.35
   (S)-3-Hydroxydodecanoyl-CoA + Nicotinamide adenine dinucleotide -> 3-Oxododecanoyl-CoA + H+ + Nicotinamide adenine dinucleotide - reduced  (cytosol)
   Genes: ECOR32_cds_3499 or ECOR32_cds_3766

26. Acetyl-CoA C-acyltransferase (dodecanoyl-CoA) (r) (ACACT6r), EC 2.3.1.16, 2.3.1.9
   Acetyl-CoA + Dodecanoyl-CoA (n-C12:0CoA) <-> 3-Oxotetradecanoyl-CoA + Coenzyme A  (cytosol)
   Genes: ECOR32_cds_3500 or ECOR32_cds_3765

27. 3-ketoacyl-CoA thiolase (ACACT9)
   3-Oxotetradecanoyl-CoA + Coenzyme A -> Acetyl-CoA + Dodecanoyl-CoA (n-C12:0CoA)  (cytosol)
   Genes: ECOR32_cds_3500 or ECOR32_cds_3765

28. Acetyl-CoA C-acyltransferase (tetradecanoyl-CoA) (r) (ACACT7r), EC 2.3.1.155, 2.3.1.16, 2.3.1.9
   Acetyl-CoA + Tetradecanoyl-CoA (n-C14:0CoA) <-> 3-Oxohexadecanoyl-CoA + Coenzyme A  (cytosol)
   Genes: ECOR32_cds_3500 or ECOR32_cds_3765

29. 3-ketoacyl-CoA thiolase (ACACT12)
   3-Oxohexadecanoyl-CoA + Coenzyme A -> Acetyl-CoA + Tetradecanoyl-CoA (n-C14:0CoA)  (cytosol)
   Genes: ECOR32_cds_3500 or ECOR32_cds_3765

30. Acetyl-CoA acyltransferase (hexadecanoyl-CoA), (r) (ACACT8r)
   3-Oxooctadecanoyl-CoA + Coenzyme A <-> Acetyl-CoA + Palmitoyl-CoA (n-C16:0CoA)  (cytosol)
   Genes: ECOR32_cds_3500 or ECOR32_cds_3765

31. Acetyl-CoA carboxylase (ACCOAC), EC 6.4.1.2
   Acetyl-CoA + ATP + Bicarbonate -> ADP + H+ + Malonyl CoA + Phosphate  (cytosol)
   Genes: (ECOR32_cds_3131 and ECOR32_cds_3712) or (ECOR32_cds_0379 and ECOR32_cds_3131 and ECOR32_cds_3712) or (ECOR32_cds_0379 and ECOR32_cds_3131 and ECOR32_cds_3132 and ECOR32_cds_3712)

32. Malonyl-CoA-ACP transacylase (MCOATA), EC 2.3.1.-, 2.3.1.0, 2.3.1.39, 2.3.1.85, 2.3.1.86
   Acyl carrier protein + Malonyl CoA <-> Coenzyme A + Malonyl-[acyl-carrier protein]  (cytosol)
   Genes: ECOR32_cds_3998 or ECOR32_cds_4370 or (ECOR32_cds_0064 and ECOR32_cds_0066)

33. Acetyl-CoA:oxalate CoA-transferase (ACOXT)
   Acetyl-CoA + Oxalate <-> Acetate + Oxalyl-CoA  (cytosol)
   Genes: ECOR32_cds_3748

34. 3-hydroxyacyl-CoA dehydrogenase (3-oxohexadecanoyl-CoA) (HACD7), EC 1.1.1.211, 1.1.1.35
   3-Oxohexadecanoyl-CoA + H+ + Nicotinamide adenine dinucleotide - reduced <-> (S)-3-Hydroxyhexadecanoyl-CoA + Nicotinamide adenine dinucleotide  (cytosol)
   Genes: ECOR32_cds_3499 or ECOR32_cds_3766

35. 3-hydroxyacyl-CoA dehydrogenase (3-oxohexadecanoyl-CoA) (HACD7i), EC 1.1.1.211, 1.1.1.35
   (S)-3-Hydroxyhexadecanoyl-CoA + Nicotinamide adenine dinucleotide -> 3-Oxohexadecanoyl-CoA + H+ + Nicotinamide adenine dinucleotide - reduced  (cytosol)
   Genes: ECOR32_cds_3499 or ECOR32_cds_3766

36. 3-hydroxyacyl-CoA dehydrogenase (3-oxotetradecanoyl-CoA) (HACD6), EC 1.1.1.211, 1.1.1.35
   3-Oxotetradecanoyl-CoA + H+ + Nicotinamide adenine dinucleotide - reduced <-> (S)-3-Hydroxytetradecanoyl-CoA + Nicotinamide adenine dinucleotide  (cytosol)
   Genes: ECOR32_cds_3499 or ECOR32_cds_3766

37. 3-hydroxyacyl-CoA dehydrogenase (3-oxotetradecanoyl-CoA) (HACD6i), EC 1.1.1.211, 1.1.1.35
   (S)-3-Hydroxytetradecanoyl-CoA + Nicotinamide adenine dinucleotide -> 3-Oxotetradecanoyl-CoA + H+ + Nicotinamide adenine dinucleotide - reduced  (cytosol)
   Genes: ECOR32_cds_3499 or ECOR32_cds_3766

38. Acyl-CoA dehydrogenase (octanoyl-CoA) (ACOAD3f), EC 1.3.3.6, 1.3.8.7, 1.3.8.8, 1.3.99.-, 1.3.99.3
   Flavin adenine dinucleotide oxidized + Octanoyl-CoA (n-C8:0CoA) <-> Flavin adenine dinucleotide reduced + Trans-Oct-2-enoyl-CoA  (cytosol)
   Genes: ECOR32_cds_1479

39. 3-hydroxyacyl-CoA dehydratase (3-hydroxyoctanoyl-CoA) (ECOAH3), EC 4.2.1.17, 4.2.1.74
   (S)-3-Hydroxyoctanoyl-CoA <-> H2O + Trans-Oct-2-enoyl-CoA  (cytosol)
   Genes: ECOR32_cds_3499 or ECOR32_cds_3766

40. 3-hydroxyacyl-CoA dehydrogenase (3-oxodecanoyl-CoA) (HACD4), EC 1.1.1.211, 1.1.1.35
   3-Oxodecanoyl-CoA + H+ + Nicotinamide adenine dinucleotide - reduced <-> (S)-3-Hydroxydecanoyl-CoA + Nicotinamide adenine dinucleotide  (cytosol)
   Genes: ECOR32_cds_3499 or ECOR32_cds_3766

41. 3-hydroxyacyl-CoA dehydratase (3-hydroxydecanoyl-CoA) (ECOAH4), EC 4.2.1.17, 4.2.1.74
   (S)-3-Hydroxydecanoyl-CoA <-> Trans-Dec-2-enoyl-CoA + H2O  (cytosol)
   Genes: ECOR32_cds_3499 or ECOR32_cds_3766

42. Acyl-CoA dehydrogenase (decanoyl-CoA) (ACOAD4f), EC 1.3.99.3
   Decanoyl-CoA (n-C10:0CoA) + Flavin adenine dinucleotide oxidized <-> Trans-Dec-2-enoyl-CoA + Flavin adenine dinucleotide reduced  (cytosol)
   Genes: ECOR32_cds_1479

43. 3-hydroxyacyl-CoA dehydrogenase (3-oxodecanoyl-CoA) (HACD4i), EC 1.1.1.211, 1.1.1.35
   (S)-3-Hydroxydecanoyl-CoA + Nicotinamide adenine dinucleotide -> 3-Oxodecanoyl-CoA + H+ + Nicotinamide adenine dinucleotide - reduced  (cytosol)
   Genes: ECOR32_cds_3499 or ECOR32_cds_3766

44. Acyl-CoA dehydrogenase (hexanoyl-CoA) (ACOAD2f), EC 1.3.99.3
   Flavin adenine dinucleotide oxidized + Hexanoyl-CoA (n-C6:0CoA) <-> Flavin adenine dinucleotide reduced + Trans-Hex-2-enoyl-CoA  (cytosol)
   Genes: ECOR32_cds_1479

45. 3-hydroxyacyl-CoA dehydratase (3-hydroxyhexanoyl-CoA) (ECOAH2), EC 4.2.1.17, 4.2.1.74
   (S)-3-Hydroxyhexanoyl-CoA <-> H2O + Trans-Hex-2-enoyl-CoA  (cytosol)
   Genes: ECOR32_cds_3499 or ECOR32_cds_3766

46. 3-hydroxyacyl-CoA dehydrogenase (3-oxooctanoyl-CoA) (HACD3), EC 1.1.1.211, 1.1.1.35
   3-Oxooctanoyl-CoA + H+ + Nicotinamide adenine dinucleotide - reduced <-> (S)-3-Hydroxyoctanoyl-CoA + Nicotinamide adenine dinucleotide  (cytosol)
   Genes: ECOR32_cds_3499 or ECOR32_cds_3766

47. 3-hydroxyacyl-CoA dehydrogenase (3-oxooctanoyl-CoA) (HACD3i), EC 1.1.1.211, 1.1.1.35
   (S)-3-Hydroxyoctanoyl-CoA + Nicotinamide adenine dinucleotide -> 3-Oxooctanoyl-CoA + H+ + Nicotinamide adenine dinucleotide - reduced  (cytosol)
   Genes: ECOR32_cds_3499 or ECOR32_cds_3766

48. Acyl-CoA dehydrogenase (butanoyl-CoA) (ACOAD1f), EC 1.3.3.6, 1.3.8.1, 1.3.8.7, 1.3.99.-, 1.3.99.3
   Butanoyl-CoA + Flavin adenine dinucleotide oxidized -> Crotonoyl-CoA + Flavin adenine dinucleotide reduced  (cytosol)
   Genes: ECOR32_cds_1479

49. 3-hydroxyacyl-CoA dehydrogenase (3-oxohexanoyl-CoA) (HACD2), EC 1.1.1.211, 1.1.1.35
   3-Oxohexanoyl-CoA + H+ + Nicotinamide adenine dinucleotide - reduced <-> (S)-3-Hydroxyhexanoyl-CoA + Nicotinamide adenine dinucleotide  (cytosol)
   Genes: ECOR32_cds_3499 or ECOR32_cds_3766

50. 3-hydroxyacyl-CoA dehydrogenase (3-oxohexanoyl-CoA) (HACD2i), EC 1.1.1.211, 1.1.1.35
   (S)-3-Hydroxyhexanoyl-CoA + Nicotinamide adenine dinucleotide -> 3-Oxohexanoyl-CoA + H+ + Nicotinamide adenine dinucleotide - reduced  (cytosol)
   Genes: ECOR32_cds_3499 or ECOR32_cds_3766

51. 3-hydroxyacyl-CoA dehydrogenase (acetoacetyl-CoA) (HACD1i), EC 1.1.1.35
   (S)-3-Hydroxybutanoyl-CoA + Nicotinamide adenine dinucleotide -> Acetoacetyl-CoA + H+ + Nicotinamide adenine dinucleotide - reduced  (cytosol)
   Genes: ECOR32_cds_3499 or ECOR32_cds_3766

52. 3-ketoacyl-CoA thiolase (KAT1), EC 2.3.1.9
   Acetoacetyl-CoA + Coenzyme A -> 2 Acetyl-CoA  (cytosol)
   Genes: ECOR32_cds_3500 or ECOR32_cds_3765

53. 3-hydroxyacyl-CoA dehydrogenase (3-oxooctadecanoyl-CoA), peroxisomal (HACD8), EC 1.1.1.35
   3-Oxooctadecanoyl-CoA + H+ + Nicotinamide adenine dinucleotide - reduced <-> (S)-3-Hydroxyoctadecanoyl-CoA + Nicotinamide adenine dinucleotide  (cytosol)
   Genes: ECOR32_cds_3499 or ECOR32_cds_3766

54. 3-hydroxyacyl-CoA dehydrogenase (3-oxooctadecanoyl-CoA) (HACD8i), EC 1.1.1.35
   (S)-3-Hydroxyoctadecanoyl-CoA + Nicotinamide adenine dinucleotide -> 3-Oxooctadecanoyl-CoA + H+ + Nicotinamide adenine dinucleotide - reduced  (cytosol)
   Genes: ECOR32_cds_3499 or ECOR32_cds_3766